A KEGG organism pathway
Organism: Nitrosomonas communis (Prokaryotes > Bacteria > Betaproteobacteria > Nitrosomonas)
Genes are placed on KEGG's reference pathway by orthology. The organism may not use every step.

Reactions:
  2-Hydroxymuconate <=> gamma-Oxalocrotonate (R03966, EC 5.3.2.6). Catalysed by 4-oxalocrotonate tautomerase: AAW31_12345.
  2-Hydroxy-5-methyl-cis,cis-muconate <=> 2-Oxo-5-methyl-cis-muconate (R05389, EC 5.3.2.6). Catalysed by 4-oxalocrotonate tautomerase: AAW31_12345.
  4-Methylbenzyl alcohol => p-Tolualdehyde. 4-Methylbenzyl alcohol + NAD+ <=> p-Tolualdehyde + NADH + H+ (R05282, EC 1.1.1.90). Catalysed by aryl-alcohol dehydrogenase: AAW31_08155.
  2-Methylbenzyl alcohol => 2-Methylbenzaldehyde. 2-Methylbenzyl alcohol + NAD+ <=> 2-Methylbenzaldehyde + NADH + H+ (R05348, EC 1.1.1.90). Catalysed by aryl-alcohol dehydrogenase: AAW31_08155.
  3-Methylbenzyl alcohol => 3-Methylbenzaldehyde. 3-Methylbenzyl alcohol + NAD+ <=> 3-Methylbenzaldehyde + NADH + H+ (R05347, EC 1.1.1.90). Catalysed by aryl-alcohol dehydrogenase: AAW31_08155.
  2-Oxo-2,3-dihydrofuran-5-acetate => 3-Oxoadipate. 2-Oxo-2,3-dihydrofuran-5-acetate + H2O <=> 3-Oxoadipate (R02991, EC 3.1.1.24). Catalysed by 3-oxoadipate enol-lactonase: AAW31_09925.
  Benzyl alcohol => Benzaldehyde. Benzyl alcohol + NAD+ <=> Benzaldehyde + NADH + H+ (R01763, EC 1.1.1.90). Catalysed by aryl-alcohol dehydrogenase: AAW31_08155.
  3,4-Dihydroxybenzoate => 3-Carboxy-cis,cis-muconate. 3,4-Dihydroxybenzoate + Oxygen <=> 3-Carboxy-cis,cis-muconate (R01631, EC 1.13.11.3). Catalysed by protocatechuate 3,4-dioxygenase, beta subunit: AAW31_07705.
  2-Carboxy-2,5-dihydro-5-oxofuran-2-acetate => 2-Oxo-2,3-dihydrofuran-5-acetate. 2-Carboxy-2,5-dihydro-5-oxofuran-2-acetate <=> 2-Oxo-2,3-dihydrofuran-5-acetate + CO2 (R03470, EC 4.1.1.44). Catalysed by 4-carboxymuconolactone decarboxylase: AAW31_13995.
  Phenol => 4-Hydroxybenzoate. 4-Hydroxybenzoate <=> Phenol + CO2 (R01238, EC 4.1.1.61). Catalysed by flavin prenyltransferase: AAW31_08730.
  1-Hydroxymethylnaphthalene => 1-Naphthaldehyde. 1-Hydroxymethylnaphthalene + NAD+ <=> 1-Naphthaldehyde + NADH + H+ (R06917, EC 1.1.1.1). Catalysed by S-(hydroxymethyl)glutathione dehydrogenase / alcohol dehydrogenase: AAW31_04245, AAW31_13545.
  (2-Naphthyl)methanol => 2-Naphthaldehyde. (2-Naphthyl)methanol + NAD+ <=> 2-Naphthaldehyde + NADH + H+ (R06927, EC 1.1.1.1). Catalysed by S-(hydroxymethyl)glutathione dehydrogenase / alcohol dehydrogenase: AAW31_04245, AAW31_13545.

The pathway described above: Degradation of aromatic compounds - Nitrosomonas communis
KEGG pathway nco01220
Class: Pathway map
